1965593.0 (lanl/friendlyNets): Glyoxylate and dicarboxylate metabolism
Organism: Gordonibacter sp. An232A
4 reactions and 17 genes.
The model file names no subsystems; reactions are grouped by the subsystem or pathway that their identifiers have in BiGG, VMH, KEGG or MetaCyc, so a group may be only a fragment of its pathway.

1. (R,R)-tartrate hydro-lyase (oxaloacetate-forming), EC 4.2.1.32
   Tartrate => H2O + Oxaloacetate  (cytosol)
   Genes: WP_114600506.1 or WP_241963605.1

2. hydrogen-peroxide:hydrogen-peroxide oxidoreductase, EC 1.11.1.21, 1.11.1.6
   2 H2O + O2 => 2 H2O2  (cytosol)
   Genes: WP_114601775.1

3. Formate:NAD+ oxidoreductase, EC 1.17.1.9, 1.2.1.2
   NAD + Formate => NADH + CO2  (cytosol)
   Genes: WP_114599876.1 or WP_114599747.1 or WP_158539751.1 or WP_158539813.1 or WP_114600588.1 or WP_114599873.1 or WP_114600413.1 or WP_114601849.1 or WP_114601721.1 or WP_114601113.1 or WP_114601112.1 or WP_114602062.1

4. 2-Phosphoglycolate phosphohydrolase, EC 3.1.3.18
   2-Phosphoglycolate + H2O => Glycolate + Phosphate  (cytosol)
   Genes: WP_114599861.1 or WP_114599714.1

Genes: WP_114600506.1, WP_241963605.1, WP_114601775.1, WP_114599876.1, WP_114599747.1, WP_158539751.1, WP_158539813.1, WP_114600588.1, WP_114599873.1, WP_114600413.1, WP_114601849.1, WP_114601721.1, WP_114601113.1, WP_114601112.1, WP_114602062.1, WP_114599861.1, WP_114599714.1